P2_F2 (Mvgnu/glyclact): genome-scale metabolic model of an organism or community that the file does not name
File P2_F2.xml in the GitHub repository Mvgnu/glyclact.

The model has 3054 reactions, 1923 metabolites and 1441 genes. Metabolites by compartment: cytosol 1016, periplasm 468, extracellular space 439.
The model file names no subsystems; reactions are grouped by the subsystem or pathway that their identifiers have in BiGG, VMH, KEGG or MetaCyc, so a group may be only a fragment of its pathway.

Subsystems (reactions, genes):
- Reactions with no subsystem: 453, 13
- Transport, Inner Membrane: 368, 273
- Transport, Outer Membrane Porin: 286, 10
- Alternate Carbon Metabolism: 185, 129
- Glycerophospholipid metabolism: 156, 22
- Transport: 149, 130
- Cofactor and Prosthetic Group Biosynthesis: 147, 164
- Nucleotide Salvage Pathway: 144, 101
- Inorganic Ion Transport and Metabolism: 105, 94
- Transport, Outer Membrane: 86, 32
- Membrane Lipid Metabolism: 56, 13
- Arginine and proline metabolism: 50, 53
- Cell Envelope Biosynthesis: 48, 33
- Murein Recycling: 37, 46
- Oxidative Phosphorylation: 34, 57
- Transport, extracellular: 28, 18
- Purine and Pyrimidine Biosynthesis: 28, 31
- Amino Acid Metabolism: 26, 4
- Tyrosine, Tryptophan, and Phenylalanine Metabolism: 23, 31
- Transport, ABC system: 21, 33
- Glycolysis / Gluconeogenesis: 21, 33
- Methionine Metabolism: 20, 23
- Valine, leucine, and isoleucine metabolism: 19, 25
- Threonine and Lysine Metabolism: 19, 35
- Pyruvate metabolism: 17, 19
- Cysteine Metabolism: 17, 35
- Exchange and demand reactions: 16, 0
- Glycine and Serine Metabolism: 16, 20
- Transport, solvent extrusion: 16, 11
- Murein Biosynthesis: 15, 16
- Histidine metabolism: 14, 13
- Pentose phosphate pathway: 14, 18
- Butanoate metabolism: 13, 9
- Alternate Carbon and Nitrogen source, Amines and Polyamines Metabolism: 13, 7
- ATP-driven transport: 12, 12
- Amino acids and related molecules: 11, 4
- Carbohydrates and related molecules: 11, 4
- Xenobiotic tolerance: 11, 7
- Lysine metabolism: 10, 7
- Citric Acid Cycle: 10, 16
- 4 hydroxyphenylacetate catabolism: 9, 2
- Aromatic Compounds Degradation, B Ketoadipate pathway: 9, 2
- Alanine and Aspartate Metabolism: 9, 18
- Starch and sucrose metabolism: 9, 4
- Folate Metabolism: 9, 12
- Nitrogen metabolism: 8, 7
- Phosphate and sulfur: 8, 2
- Metabolite Repair: 8, 2
- Alternate Carbon and Nitrogen source, Dipeptide Metabolism: 7, 1
- Iron uptake and metabolism: 7, 5
- Fatty Acid Metabolism: 6, 1
- Aromatic Compounds Degradation, Nicotinic acid pathway: 6, 1
- Sulfur metabolism: 6, 3
- Methylglyoxal Metabolism: 6, 14
- Valine, leucine and isoleucine degradation: 6, 3
- Glutamate metabolism: 6, 7
- Anaplerotic Reactions: 6, 9
- Central Metabolism: 5, 2
- Lysine degradation: 5, 0
- Pentose and glucuronate interconversions: 5, 3
- Fatty Acid Degradation: 5, 3
- Lipids: 5, 5
- Glycine, serine and threonine metabolism: 5, 5
- Aromatic Compound degradation: 5, 0
- Pyrimidine catabolism: 5, 2
- Nucleotide Metabolism: 5, 2
- Glyoxylate and dicarboxylate metabolism: 5, 4
- Glyoxylate Metabolism: 5, 7
- Tyrosine metabolism: 5, 4
- Aromatic Acid Breakdown: 4, 5
- D-Arginine and D-ornithine metabolism: 4, 1
- Fructose and mannose metabolism: 4, 3
- Purine metabolism: 4, 3
- Fatty acid activation: 4, 1
- Fatty acid synthesis: 4, 2
- Glycolysis: 3, 4
- penicillin breakdown: 3, 3
- Transport of unknown mechanism: 3, 0
- Phosphonate and phosphinate metabolism: 3, 1
- Glycerolipid metabolism: 3, 6
- Other Amino Acid Metabolism: 3, 6
- Phenylalanine, tyrosine and tryptophan biosynthesis: 3, 2
- Cell Envelope Biosynthesis, Cellulose Metabolism: 3, 1
- Secondary transporters: 3, 2
- Nucleotides: 3, 1
- Alternate Carbon source: 3, 0
- Cofactor and Prosthetic Group Metabolism: 3, 7
- Inositol phosphate metabolism: 3, 1
- Phosphonate and phosphate metabolism: 3, 1
- Alternate Carbon: 2, 1
- Benzoate degradation: 2, 1
- Alternate Carbon and Nitrogen source, Ectoine Metabolism: 2, 2
- Riboflavin metabolism: 2, 5
- PHAs Metabolism: 2, 0
- Selenoamino acid metabolism: 2, 0
- Pyrimidine metabolism: 2, 1
- ROS Detoxification: 2, 4
- Inositol Metabolism: 2, 3
- Alternate Carbon, Ascorbate and Aldarate Metabolism: 2, 1
- Membrane Metabolism: 2, 1
- Calvin cycle/Pentose phosphate pathway: 2, 2
- Glutathione metabolism: 2, 5
- Amino acid metabolism: Valine, Leucine and Isoleucine biosynthesis: 2, 0
- Propanoate metabolism: 2, 0
- Biomass and maintenance functions: 2, 2
- Tryptophan metabolism: 2, 3
- Phenylalanine metabolism: 2, 1
- Thiamine metabolism: 2, 2
- Alternate Carbon and Nitrogen source, Hydroxy proline metabolism: 1, 0
- Aminosugars metabolism: 1, 0
- Carbohydrate Metabolism: 1, 1
- Energy Production and Conversion: 1, 0
- aminophosphonate metabolism: 1, 0
- Coenzymes and prosthetic groups: 1, 1
- Redox Metabolism: 1, 2
- Urea cycle/amino group metabolism: 1, 1
- Heavy Metal Tolerance: 1, 0
- Cellulose Metabolism: 1, 1
- Sulfite metabolism: 1, 3
- One carbon pool by folate: 1, 0
- Methionine Salvage: 1, 1
- Methane metabolism: 1, 3
- Membrane bioenergetics: 1, 1
- Cholesterol metabolism: 1, 1
- Galactose metabolism: 1, 0
- Putative Transporters: 1, 1
- Diffusion: 1, 0
- Citrate cycle (TCA cycle): 1, 1
- Polyprenyl Metabolism: 1, 0
- Fatty acid elongation: 1, 1
- L-alpha-aminoadipic acid (L-AAA) biosynthesis: 1, 0
- Cysteine and methionine metabolism: 1, 1
- Lipid Metabolism: 1, 1
- Channel-type facilitator: 1, 1
- beta-Alanine metabolism: 1, 2
- Other: 1, 0
- NO3 transport: 1, 1
- ORN transport: 1, 1
- Photorespiration/Glyoxylate Degredation: 1, 2
- NAD Metabolism: 1, 0
- Purine metabolism (De novo): 1, 0
- Aromatic Compounds Degradation, Phenylacetyl CoA Catabolom: 1, 1
- Translation: 1, 1
- PEP-dependent transporter: 1, 2
- superoxide radicals degradation: 1, 0
- Oxidoreduction of electron transfer metabolites: 1, 1
- Nucleotides and nucleic acids: 1, 4
- Xylan Metabolism: 1, 1

Biomass reaction Biomass reaction: 0.000223 10-Formyltetrahydrofolate + 0.513689 L-Alanine + 0.000223 S-Adenosyl-L-methionine + 0.295792 L-Arginine + 0.241055 L-Asparagine + 0.241055 L-Aspartate + 54.1248 ATP + 0.005205 Calcium + 0.005205 Chloride + 0.000576 Coenzyme A + 0.0001 Co2+ + 0.133508 CTP + 0.000709 Copper + 0.09158 L-Cysteine + 0.026166 DATP + 0.027017 DCTP + 0.027017 DGTP + 0.026166 DTTP + 0.000223 Flavin adenine dinucleotide oxidized + 0.006715 Fe2+ + 0.007808 Iron (Fe3+) + 0.26316 L-Glutamine + 0.26316 L-Glutamate + 0.612638 Glycine + 0.215096 GTP + 48.6015 H2O + 0.094738 L-Histidine + 0.290529 L-Isoleucine + 0.195193 Potassium + 0.450531 L-Leucine + 0.343161 L-Lysine + 0.153686 L-Methionine + 0.008675 Magnesium + 0.000223 5,10-Methylenetetrahydrofolate + 0.000691 Manganese + 0.0001 Menaquinol 8 + 0.001831 Nicotinamide adenine dinucleotide + 0.000447 Nicotinamide adenine dinucleotide phosphate + 0.185265 L-Phenylalanine + 0.221055 L-Proline + 0.000223 Pyridoxal 5'-phosphate + 0.000223 Riboflavin C17H20N4O6 + 0.215792 L-Serine + 0.004338 Sulfate + 0.000223 5,6,7,8-Tetrahydrofolate + 0.000223 Thiamine diphosphate + 0.253687 L-Threonine + 0.056843 L-Tryptophan + 0.137896 L-Tyrosine + 0.1 Undecaprenyl-diphospho-N-acetylmuramoyl-(N-acetylglucosamine)-L-ala-D-glu-meso-2,6-diaminopimeloyl-D-ala-D-ala + 0.144104 UTP + 0.423162 L-Valine + 0.000341 Zinc => 53.95 ADP + 53.95 H+ + 53.9457 Phosphate + 0.773903 Diphosphate